Pathway: Metabolic pathways - Pseudonocardia sp. HH130629-09 (part 9 of 9)
KEGG pathway pseh01100
Organism: Pseudonocardia sp. HH130629-09 (Prokaryotes > Bacteria > Actinomycetota > Pseudonocardia)
Projected from a reference pathway through KEGG orthologs, so not all of it need apply to this organism.

Further reactions
  ITP <=> IDP. ATP + IDP <=> ADP + ITP (R00722, EC 2.7.4.6). Catalysed by nucleoside-diphosphate kinase: XF36_17165.
  Mannitol <=> D-Fructose. Mannitol + NAD+ <=> D-Fructose + NADH + H+ (R00868, EC 1.1.1.67). Catalysed by mannitol 2-dehydrogenase: XF36_09875.
  D-Sorbitol <=> D-Fructose. D-Sorbitol + NAD+ <=> D-Fructose + NADH + H+ (R00875, EC 1.1.1.14). Catalysed by L-iditol 2-dehydrogenase: XF36_01430, XF36_12745.
  Dolichyl phosphate D-mannose <=> GDP-mannose + Dolichyl phosphate. GDP-mannose + Dolichyl phosphate <=> GDP + Dolichyl phosphate D-mannose (R01009, EC 2.4.1.83). Catalysed by dolichol-phosphate mannosyltransferase: XF36_10605.
  D-Ribose <=> D-Ribose 5-phosphate. ATP + D-Ribose <=> ADP + D-Ribose 5-phosphate (R01051, EC 2.7.1.15). Catalysed by ribokinase: XF36_05340.
  O-Acetyl-L-homoserine <=> L-Homocysteine. O-Acetyl-L-homoserine + Hydrogen sulfide <=> L-Homocysteine + Acetate (R01287, EC 2.5.1.49). Catalysed by O-acetylhomoserine (thiol)-lyase: XF36_07415, XF36_15385.
  5-Methylcytosine <=> Thymine. 5-Methylcytosine + H2O <=> Thymine + Ammonia (R01411, EC 3.5.4.1). Catalysed by cytosine/creatinine deaminase: XF36_01345.
  D-Xylose <=> D-Xylulose (R01432, EC 5.3.1.5). Catalysed by xylose isomerase: XF36_02920.
  Cob(I)alamin <=> Cobamide coenzyme. ATP + Cob(I)alamin <=> Triphosphate + Cobamide coenzyme (R01492, EC 2.5.1.17). Catalysed by cob(I)alamin adenosyltransferase: XF36_19390; cob(I)alamin adenosyltransferase: XF36_07880.
  Deoxycytidine <=> dCMP. dCMP + H2O <=> Deoxycytidine + Orthophosphate (R01664, EC 3.1.3.5). Catalysed by 5'-nucleotidase: XF36_03555; 5'-nucleotidase: XF36_02955.
  Pyridoxal <=> Pyridoxine. Pyridoxine + NADP+ <=> Pyridoxal + NADPH + H+ (R01708, EC 1.1.1.65). Catalysed by pyridoxine 4-dehydrogenase: XF36_29110.
  Pyridoxal <=> Pyridoxamine. Pyridoxamine + H2O + Oxygen <=> Pyridoxal + Ammonia + Hydrogen peroxide (R01710, EC 1.4.3.5). Catalysed by pyridoxamine 5'-phosphate oxidase: XF36_22130.
  Pyridoxal <=> Pyridoxine. Pyridoxine + Oxygen <=> Pyridoxal + Hydrogen peroxide (R01711, EC 1.4.3.5). Catalysed by pyridoxamine 5'-phosphate oxidase: XF36_22130.
  (R)-S-Lactoylglutathione <=> (R)-Lactate. (R)-S-Lactoylglutathione + H2O <=> Glutathione + (R)-Lactate (R01736, EC 3.1.2.6). Catalysed by hydroxyacylglutathione hydrolase: XF36_11440.
  O-Acetyl-L-homoserine <=> L-Homoserine. Acetyl-CoA + L-Homoserine <=> CoA + O-Acetyl-L-homoserine (R01776, EC 2.3.1.31). Catalysed by homoserine O-acetyltransferase/O-succinyltransferase: XF36_07420, XF36_16960.
  Quinate <=> 3-Dehydroquinate. Quinate + NAD+ <=> 3-Dehydroquinate + NADH + H+ (R01872, EC 1.1.1.24). Catalysed by quinate/shikimate dehydrogenase (NAD+): XF36_10740, XF36_13835.
  O-Acetyl-L-homoserine <=> L-Homocysteine. O-Acetyl-L-homoserine + Thiosulfate + Thioredoxin + H+ <=> L-Homocysteine + Sulfite + Thioredoxin disulfide + Acetate (R02026). Catalysed by cystathionine gamma-synthase: XF36_20670; O-acetylhomoserine (thiol)-lyase: XF36_07415, XF36_15385.
  Imidazole-4-acetaldehyde <=> Imidazole-4-acetate. Imidazole-4-acetaldehyde + NAD+ + H2O <=> Imidazole-4-acetate + NADH + H+ (R04065, EC 1.2.1.3). Catalysed by aldehyde dehydrogenase (NAD+): XF36_02715, XF36_03390, XF36_16195, XF36_16230, XF36_18570, XF36_23890, XF36_26535.
  N-Methylhistamine <=> Methylimidazole acetaldehyde. N-Methylhistamine + H2O + Oxygen <=> Methylimidazole acetaldehyde + Ammonia + Hydrogen peroxide (R04674, EC 1.4.3.4). Catalysed by monoamine oxidase: XF36_16920.
  Mannitol <=> D-Mannitol 1-phosphate. D-Mannitol 1-phosphate + H2O <=> Mannitol + Orthophosphate (R02167, EC 3.1.3.22). Catalysed by mannitol-1-/sugar-/sorbitol-6-phosphatase: XF36_06930.
  Nicotinamide-beta-riboside <=> Nicotinamide. Nicotinamide-beta-riboside + Orthophosphate <=> Nicotinamide + alpha-D-Ribose 1-phosphate (R02294, EC 2.4.2.1). Catalysed by purine-nucleoside phosphorylase: XF36_01815.
  Nicotinamide-beta-riboside <=> Nicotinamide D-ribonucleotide. Nicotinamide D-ribonucleotide + H2O <=> Nicotinamide-beta-riboside + Orthophosphate (R02323, EC 3.1.3.5). Catalysed by 5'-nucleotidase: XF36_03555; 5'-nucleotidase: XF36_02955.
  Nicotinamide D-ribonucleotide <=> NAD+. NAD+ + H2O <=> AMP + Nicotinamide D-ribonucleotide (R00103, EC 3.6.1.22). Catalysed by NAD+ diphosphatase: XF36_19850.
  Nicotinamide D-ribonucleotide <=> NAD+. ATP + Nicotinamide D-ribonucleotide <=> Diphosphate + NAD+ (R00137, EC 2.7.7.18). Catalysed by nicotinate-nucleotide adenylyltransferase: XF36_16990.
  Deoxycytidine <=> Deoxyuridine. Deoxycytidine + H2O <=> Deoxyuridine + Ammonia (R02485, EC 3.5.4.5). Catalysed by cytidine deaminase: XF36_01750.
  Deoxyuridine <=> dUMP. dUMP + H2O <=> Deoxyuridine + Orthophosphate (R02102, EC 3.1.3.5). Catalysed by 5'-nucleotidase: XF36_03555; 5'-nucleotidase: XF36_02955.
  Deoxyuridine <=> Uracil. Deoxyuridine + Orthophosphate <=> Uracil + 2-Deoxy-D-ribose 1-phosphate (R02484, EC 2.4.2.4, 2.4.2.1). Catalysed by thymidine phosphorylase: XF36_01755; purine-nucleoside phosphorylase: XF36_01815.
  beta-D-Fructose 6-phosphate <=> alpha-D-Glucose 6-phosphate. alpha-D-Glucose 6-phosphate <=> beta-D-Fructose 6-phosphate (R02740, EC 5.3.1.9). Catalysed by glucose-6-phosphate isomerase: XF36_08930, XF36_11165.
  2-Deoxy-D-ribose 5-phosphate <=> D-Glyceraldehyde 3-phosphate. 2-Deoxy-D-ribose 5-phosphate <=> D-Glyceraldehyde 3-phosphate + Acetaldehyde (R01066, EC 4.1.2.4). Catalysed by deoxyribose-phosphate aldolase: XF36_24380.
  2-Deoxy-D-ribose 5-phosphate <=> Deoxyribose. 2-Deoxy-D-ribose 5-phosphate + ADP <=> Deoxyribose + ATP (R02750, EC 2.7.1.15). Catalysed by ribokinase: XF36_05340.
  3-Oxoacyl-[acyl-carrier protein] <=> (3R)-3-Hydroxyacyl-[acyl-carrier protein]. (3R)-3-Hydroxyacyl-[acyl-carrier protein] + NADP+ <=> 3-Oxoacyl-[acyl-carrier protein] + NADPH + H+ (R02767, EC 1.1.1.100). Catalysed by 3-oxoacyl-[acyl-carrier protein] reductase: XF36_09005, XF36_09265, XF36_09975, XF36_18365, XF36_25120, fabG, XF36_28345.
  UDP-N-acetylmuramoyl-L-alanine <=> UDP-N-acetylmuramoyl-L-alanyl-D-glutamate. ATP + UDP-N-acetylmuramoyl-L-alanine + D-Glutamate <=> ADP + Orthophosphate + UDP-N-acetylmuramoyl-L-alanyl-D-glutamate (R02783, EC 6.3.2.9). Catalysed by UDP-N-acetylmuramoylalanine--D-glutamate ligase: murD (XF36_15710).
  UDP-N-acetylmuramoyl-L-alanyl-gamma-D-glutamyl-L-lysine <=> UDPMurNAc(oyl-L-Ala-D-gamma-Glu-L-Lys-D-Ala-D-Ala). ATP + UDP-N-acetylmuramoyl-L-alanyl-gamma-D-glutamyl-L-lysine + D-Alanyl-D-alanine <=> ADP + Orthophosphate + UDPMurNAc(oyl-L-Ala-D-gamma-Glu-L-Lys-D-Ala-D-Ala) (R04573, EC 6.3.2.10). Catalysed by UDP-N-acetylmuramoyl-tripeptide--D-alanyl-D-alanine ligase: XF36_15720.
  UDPMurNAc(oyl-L-Ala-D-gamma-Glu-L-Lys-D-Ala-D-Ala) <=> MurAc(oyl-L-Ala-D-gamma-Glu-L-Lys-D-Ala-D-Ala)-diphospho-undecaprenol. UDPMurNAc(oyl-L-Ala-D-gamma-Glu-L-Lys-D-Ala-D-Ala) + di-trans,poly-cis-Undecaprenyl phosphate <=> UMP + MurAc(oyl-L-Ala-D-gamma-Glu-L-Lys-D-Ala-D-Ala)-diphospho-undecaprenol (R05629, EC 2.7.8.13). Catalysed by phospho-N-acetylmuramoyl-pentapeptide-transferase: XF36_15715.
  MurAc(oyl-L-Ala-D-gamma-Glu-L-Lys-D-Ala-D-Ala)-diphospho-undecaprenol <=> Undecaprenyl-diphospho-N-acetylmuramoyl-(N-acetylglucosamine)-L-alanyl-gamma-D-glutamyl-L-lysyl-D-alanyl-D-alanine. MurAc(oyl-L-Ala-D-gamma-Glu-L-Lys-D-Ala-D-Ala)-diphospho-undecaprenol + UDP-N-acetyl-alpha-D-glucosamine <=> Undecaprenyl-diphospho-N-acetylmuramoyl-(N-acetylglucosamine)-L-alanyl-gamma-D-glutamyl-L-lysyl-D-alanyl-D-alanine + UDP (R05662, EC 2.4.1.227). Catalysed by UDP-N-acetylglucosamine--N-acetylmuramyl-(pentapeptide) pyrophosphoryl-undecaprenol N-acetylglucosamine transferase: XF36_15700.
  XTP <=> Xanthosine 5'-phosphate. XTP + H2O <=> Xanthosine 5'-phosphate + Diphosphate (R02720, EC 3.6.1.66). Catalysed by XTP/dITP diphosphohydrolase: XF36_03605.
  5-Hydroxyindoleacetaldehyde <=> Serotonin. Serotonin + H2O + Oxygen <=> 5-Hydroxyindoleacetaldehyde + Ammonia + Hydrogen peroxide (R02908, EC 1.4.3.4). Catalysed by monoamine oxidase: XF36_16920.
  Pantetheine <=> Pantetheine 4'-phosphate. ATP + Pantetheine <=> ADP + Pantetheine 4'-phosphate (R02971, EC 2.7.1.33). Catalysed by type I pantothenate kinase: XF36_10820; type III pantothenate kinase: XF36_26275.
  UDP-N-acetylmuramoyl-L-alanine <=> UDP-N-acetylmuramate. ATP + UDP-N-acetylmuramate + L-Alanine <=> ADP + Orthophosphate + UDP-N-acetylmuramoyl-L-alanine (R03193, EC 6.3.2.8). Catalysed by UDP-N-acetylmuramate--alanine ligase: XF36_15695.
  O-Acetyl-L-homoserine <=> L-Cystathionine. O-Acetyl-L-homoserine + L-Cysteine <=> L-Cystathionine + Acetate (R03217, EC 2.5.1.48). Catalysed by cystathionine gamma-synthase: XF36_20670.
  4-Trimethylammoniobutanal <=> 4-Trimethylammoniobutanoate. 4-Trimethylammoniobutanal + NAD+ + H2O <=> 4-Trimethylammoniobutanoate + NADH + H+ (R03283, EC 1.2.1.3). Catalysed by aldehyde dehydrogenase (NAD+): XF36_02715, XF36_03390, XF36_16195, XF36_16230, XF36_18570, XF36_23890, XF36_26535.
  4-Trimethylammoniobutanoate <=> Carnitine. 4-Trimethylammoniobutanoate + 2-Oxoglutarate + Oxygen <=> Carnitine + Succinate + CO2 (R02397, EC 1.14.11.1). Catalysed by gamma-butyrobetaine dioxygenase: XF36_26945.
  3-Hydroxyphenylacetate <=> 3,4-Dihydroxyphenylacetate. 3-Hydroxyphenylacetate + Oxygen + NADH + H+ <=> 3,4-Dihydroxyphenylacetate + NAD+ + H2O (R03299, EC 1.14.14.9). Catalysed by 4-hydroxyphenylacetate 3-monooxygenase: XF36_28690.
  2-Carboxy-2,5-dihydro-5-oxofuran-2-acetate <=> 3-Carboxy-cis,cis-muconate (R03307, EC 5.5.1.2). Catalysed by 3-carboxy-cis,cis-muconate cycloisomerase: XF36_07960.
  3-Carboxy-cis,cis-muconate <=> 3,4-Dihydroxybenzoate. 3,4-Dihydroxybenzoate + Oxygen <=> 3-Carboxy-cis,cis-muconate (R01631, EC 1.13.11.3). Catalysed by protocatechuate 3,4-dioxygenase, alpha subunit: XF36_03780; protocatechuate 3,4-dioxygenase, beta subunit: XF36_03775.
  2-Carboxy-2,5-dihydro-5-oxofuran-2-acetate <=> 2-Oxo-2,3-dihydrofuran-5-acetate. 2-Carboxy-2,5-dihydro-5-oxofuran-2-acetate <=> 2-Oxo-2,3-dihydrofuran-5-acetate + CO2 (R03470, EC 4.1.1.44). Catalysed by 4-carboxymuconolactone decarboxylase: XF36_03490, XF36_03610.
  2',3'-Cyclic AMP <=> 3'-AMP. 2',3'-Cyclic AMP + H2O <=> 3'-AMP (R03537, EC 3.1.4.16). Catalysed by 2',3'-cyclic-nucleotide 2'-phosphodiesterase: XF36_21610.
  2',3'-Cyclic UMP <=> 3'-UMP. 2',3'-Cyclic UMP + H2O <=> 3'-UMP (R03538, EC 3.1.4.16). Catalysed by 2',3'-cyclic-nucleotide 2'-phosphodiesterase: XF36_21610.
  Cyanate <=> Carbamate. Cyanate + H+ + HCO3- <=> CO2 + Carbamate (R03546, EC 4.2.1.104). Catalysed by cyanate lyase: XF36_16215, XF36_16845, XF36_24320.
  Carbamate <=> Carbamoyl phosphate. ATP + Carbamate <=> ADP + Carbamoyl phosphate (R01395, EC 2.7.2.2, 6.3.5.5). Catalysed by carbamate kinase: XF36_23340; carbamoyl-phosphate synthase large subunit: carB.
  D-Allose 6-phosphate <=> D-Allulose 6-phosphate (R09030, EC 5.3.1.6). Catalysed by ribose 5-phosphate isomerase B: XF36_02945, XF36_22920.
  L-Selenocysteine <=> L-Alanine + Hydrogen selenide. L-Selenocysteine + Reduced acceptor <=> Hydrogen selenide + L-Alanine + Acceptor (R03599, EC 4.4.1.16). Catalysed by cysteine desulfurase / selenocysteine lyase: XF36_11080.
  Aminoacetone <=> Methylglyoxal. Aminoacetone + H2O + Oxygen <=> Methylglyoxal + Ammonia + Hydrogen peroxide (R02529, EC 1.4.3.4). Catalysed by monoamine oxidase: XF36_16920.
  Phylloquinone <=> Phylloquinol. Phylloquinone + NADH + H+ <=> Phylloquinol + NAD+ (R03816, EC 1.6.5.2). Catalysed by NAD(P)H dehydrogenase (quinone): XF36_27635; NAD(P)H dehydrogenase (quinone): XF36_10255, XF36_23345.
  Glutaminyl-tRNA <=> L-Glutamyl-tRNA(Gln). Glutaminyl-tRNA + L-Glutamate + Orthophosphate + ADP <=> L-Glutamyl-tRNA(Gln) + L-Glutamine + ATP + H2O (R03905, EC 6.3.5.7). Catalysed by aspartyl-tRNA(Asn)/glutamyl-tRNA(Gln) amidotransferase subunit A: XF36_18950, XF36_20230; aspartyl-tRNA(Asn)/glutamyl-tRNA(Gln) amidotransferase subunit B: XF36_18945; aspartyl-tRNA(Asn)/glutamyl-tRNA(Gln) amidotransferase subunit C: XF36_18955.
  2',3'-Cyclic CMP <=> 3'-CMP. 2',3'-Cyclic CMP + H2O <=> 3'-CMP (R03929, EC 3.1.4.16). Catalysed by 2',3'-cyclic-nucleotide 2'-phosphodiesterase: XF36_21610.
  3-Hydroxyisovaleryl-CoA <=> 3-Methylcrotonyl-CoA. 3-Hydroxyisovaleryl-CoA <=> 3-Methylcrotonyl-CoA + H2O (R04137, EC 4.2.1.17). Catalysed by enoyl-CoA hydratase: XF36_00740, XF36_04540, XF36_19155; 3-hydroxyacyl-CoA dehydrogenase / enoyl-CoA hydratase / 3-hydroxybutyryl-CoA epimerase: XF36_22005.
  (2S,3S)-3-Hydroxy-2-methylbutanoyl-CoA <=> 2-Methylacetoacetyl-CoA. (2S,3S)-3-Hydroxy-2-methylbutanoyl-CoA + NAD+ <=> 2-Methylacetoacetyl-CoA + NADH + H+ (R04203, EC 1.1.1.35). Catalysed by 3-hydroxyacyl-CoA dehydrogenase / enoyl-CoA hydratase / 3-hydroxybutyryl-CoA epimerase: XF36_22005.
  (2S,3S)-3-Hydroxy-2-methylbutanoyl-CoA <=> 2-Methylbut-2-enoyl-CoA. (2S,3S)-3-Hydroxy-2-methylbutanoyl-CoA <=> 2-Methylbut-2-enoyl-CoA + H2O (R04204, EC 4.2.1.17). Catalysed by enoyl-CoA hydratase: XF36_00740, XF36_04540, XF36_19155; 3-hydroxyacyl-CoA dehydrogenase / enoyl-CoA hydratase / 3-hydroxybutyryl-CoA epimerase: XF36_22005.
  2-Methylbut-2-enoyl-CoA <=> (S)-2-Methylbutanoyl-CoA. (S)-2-Methylbutanoyl-CoA + Acceptor <=> 2-Methylbut-2-enoyl-CoA + Reduced acceptor (R03172, EC 1.3.8.5, 1.3.8.7). Catalysed by acyl-CoA dehydrogenase: XF36_00215, XF36_03310, XF36_10180, XF36_12160, XF36_16120, XF36_18390, XF36_24400; short-chain 2-methylacyl-CoA dehydrogenase: XF36_26125.
  4-Hydroxyphenylethanol <=> 4-Hydroxyphenylacetaldehyde. 4-Hydroxyphenylethanol + NAD+ <=> 4-Hydroxyphenylacetaldehyde + NADH + H+ (R04304, EC 1.1.1.90). Catalysed by aryl-alcohol dehydrogenase: XF36_13810.
  Cortolone <=> Tetrahydrocortisone. Cortolone + NAD+ <=> Tetrahydrocortisone + NADH + H+ (R04831, EC 1.1.1.53). Catalysed by 3alpha(or 20beta)-hydroxysteroid dehydrogenase: XF36_15915.
  Cortol <=> Urocortisol. Cortol + NAD+ <=> Urocortisol + NADH + H+ (R04834, EC 1.1.1.53). Catalysed by 3alpha(or 20beta)-hydroxysteroid dehydrogenase: XF36_15915.
  Pregnanediol <=> Pregnanolone. Pregnanediol + NAD+ <=> Pregnanolone + NADH + H+ (R04847, EC 1.1.1.53). Catalysed by 3alpha(or 20beta)-hydroxysteroid dehydrogenase: XF36_15915.
  Phenylpropanoate <=> cis-3-(Carboxy-ethyl)-3,5-cyclo-hexadiene-1,2-diol. Phenylpropanoate + Oxygen + NADH + H+ <=> cis-3-(Carboxy-ethyl)-3,5-cyclo-hexadiene-1,2-diol + NAD+ (R06782, EC 1.14.12.19). Catalysed by 3-phenylpropionate/trans-cinnamate dioxygenase ferredoxin component: XF36_06485.
  5-Hydroxyindoleacetaldehyde <=> 5-Hydroxyindoleacetate. 5-Hydroxyindoleacetaldehyde + NAD+ + H2O <=> 5-Hydroxyindoleacetate + H+ + NADH (R04903, EC 1.2.1.3). Catalysed by aldehyde dehydrogenase (NAD+): XF36_02715, XF36_03390, XF36_16195, XF36_16230, XF36_18570, XF36_23890, XF36_26535.
  5-Hydroxykynurenamine <=> 4,6-Dihydroxyquinoline. 5-Hydroxykynurenamine + H2O + Oxygen <=> 4,6-Dihydroxyquinoline + Ammonia + Hydrogen peroxide + H2O (R04908, EC 1.4.3.4). Catalysed by monoamine oxidase: XF36_16920.
  Se-Methyl-L-selenocysteine <=> Methaneselenol. Se-Methyl-L-selenocysteine + H2O <=> Pyruvate + Ammonia + Methaneselenol (R09366, EC 4.4.1.1). Catalysed by cystathionine gamma-lyase: XF36_18705.
  L-Selenocysteine <=> L-Selenocystathionine. O-Phosphorylhomoserine + L-Selenocysteine <=> L-Selenocystathionine + Orthophosphate (R04944, EC 2.5.1.48). Catalysed by cystathionine gamma-synthase: XF36_20670.
  Selenohomocysteine <=> L-Selenomethionine. Selenohomocysteine + 5-Methyltetrahydropteroyltri-L-glutamate <=> L-Selenomethionine + Tetrahydropteroyltri-L-glutamate (R09365, EC 2.1.1.13, 2.1.1.14). Catalysed by 5-methyltetrahydrofolate--homocysteine methyltransferase: metH; 5-methyltetrahydropteroyltriglutamate--homocysteine methyltransferase: XF36_04405, XF36_21615.
  L-Selenomethionine <=> Methaneselenol. L-Selenomethionine + H2O <=> Methaneselenol + Ammonia + 2-Oxobutanoate (R04770, EC 4.4.1.1). Catalysed by cystathionine gamma-lyase: XF36_18705.
  L-Selenomethionine <=> Selenomethionyl-tRNA(Met). ATP + L-Selenomethionine + tRNA(Met) <=> AMP + Diphosphate + Selenomethionyl-tRNA(Met) (R04773, EC 6.1.1.10). Catalysed by methionyl-tRNA synthetase: XF36_21175.
  L-Selenocysteine <=> L-Selenocystathionine. O-Succinyl-L-homoserine + L-Selenocysteine <=> L-Selenocystathionine + Succinate (R04946, EC 2.5.1.48). Catalysed by cystathionine gamma-synthase: XF36_20670.
  2',3'-Cyclic GMP <=> Guanosine 3'-phosphate. 2',3'-Cyclic GMP + H2O <=> Guanosine 3'-phosphate (R05135, EC 3.1.4.16). Catalysed by 2',3'-cyclic-nucleotide 2'-phosphodiesterase: XF36_21610.
  Ethanol <=> Acetaldehyde. Ethanol + 2 Ferricytochrome c <=> 2 Ferrocytochrome c + Acetaldehyde + 2 H+ (R05198, EC 1.1.2.8). Catalysed by alcohol dehydrogenase (cytochrome c): XF36_14225.
  trans-3-Chloroacrylic acid <=> trans-3-Chloroallyl aldehyde. trans-3-Chloroallyl aldehyde + H2O <=> trans-3-Chloroacrylic acid + 2 H+ (R05237, EC 1.2.1.3). Catalysed by aldehyde dehydrogenase (NAD+): XF36_02715, XF36_03390, XF36_16195, XF36_16230, XF36_18570, XF36_23890, XF36_26535.
  cis-3-Chloroacrylic acid <=> cis-3-Chloroallyl aldehyde. cis-3-Chloroallyl aldehyde + H2O <=> cis-3-Chloroacrylic acid + 2 H+ (R05238, EC 1.2.1.3). Catalysed by aldehyde dehydrogenase (NAD+): XF36_02715, XF36_03390, XF36_16195, XF36_16230, XF36_18570, XF36_23890, XF36_26535.
  Chloroacetic acid <=> Chloroacetaldehyde. Chloroacetaldehyde + NAD+ + H2O <=> Chloroacetic acid + NADH + H+ (R05286, EC 1.2.1.3). Catalysed by aldehyde dehydrogenase (NAD+): XF36_02715, XF36_03390, XF36_16195, XF36_16230, XF36_18570, XF36_23890, XF36_26535.
  Chloroacetaldehyde <=> 2-Chloroethanol. 2-Chloroethanol + 2 Ferricytochrome c <=> Chloroacetaldehyde + 2 Ferrocytochrome c + 2 H+ (R05285, EC 1.1.2.8). Catalysed by alcohol dehydrogenase (cytochrome c): XF36_14225.
  Chloroacetic acid <=> Glycolate. Chloroacetic acid + H2O <=> Glycolate + Hydrochloric acid (R05287, EC 3.8.1.2, 3.8.1.3). Catalysed by 2-haloacid dehalogenase: XF36_14755; haloacetate dehalogenase: XF36_03790.
  Adipyl-CoA <=> 5-Carboxy-2-pentenoyl-CoA. Adipyl-CoA + FAD <=> 5-Carboxy-2-pentenoyl-CoA + FADH2 (R06943, EC 1.3.99.-). Catalysed by acyl-CoA dehydrogenase: XF36_08880.
  2-Chloromaleylacetate <=> 2-Maleylacetate. 2-Chloromaleylacetate + NADH <=> 2-Maleylacetate + NAD+ + Cl- (R05355, EC 1.3.1.32). Catalysed by maleylacetate reductase: XF36_06620.
  cis-2-Chloro-4-carboxymethylenebut-2-en-1,4-olide <=> 2-Chloromaleylacetate. cis-2-Chloro-4-carboxymethylenebut-2-en-1,4-olide + H2O <=> 2-Chloromaleylacetate (R05511, EC 3.1.1.45). Catalysed by carboxymethylenebutenolidase: XF36_00605, XF36_03965, XF36_15095, XF36_15390, XF36_24195.
  4-Chlorophenol <=> 4-Chlorocatechol. 4-Chlorophenol + Oxygen + NADPH + H+ <=> 4-Chlorocatechol + NADP+ + H2O (R05441, EC 1.14.13.20). Catalysed by 2,4-dichlorophenol 6-monooxygenase: XF36_06625.
  1-Carboxybiuret <=> Urea-1,3-dicarboxylate. 1-Carboxybiuret + H2O <=> Urea-1,3-dicarboxylate + Ammonia (R12333, EC 3.5.1.131). Catalysed by 1-carboxybiuret hydrolase: XF36_23605.
  Biuret <=> Urea-1-carboxylate. Biuret + H2O <=> Urea-1-carboxylate + Ammonia (R05563, EC 3.5.1.84). Catalysed by biuret amidohydrolase: XF36_01010.
  Cobalt-precorrin 3 <=> Cobalt-precorrin 4. Cobalt-precorrin 3 + S-Adenosyl-L-methionine <=> Cobalt-precorrin 4 + S-Adenosyl-L-homocysteine (R05809, EC 2.1.1.131). Catalysed by precorrin-2 C20-methyltransferase / precorrin-3B C17-methyltransferase: XF36_14715.
  L-Allothreonine <=> Glycine. L-Allothreonine <=> Glycine + Acetaldehyde (R06171, EC 4.1.2.48). Catalysed by threonine aldolase: XF36_22960.
  (R,R)-Tartaric acid <=> 2-Hydroxy-3-oxosuccinate. (R,R)-Tartaric acid + NAD+ <=> 2-Hydroxy-3-oxosuccinate + NADH + H+ (R06180, EC 1.1.1.93). Catalysed by tartrate dehydrogenase/decarboxylase / D-malate dehydrogenase: XF36_21785.
  4-Fluorocatechol <=> 3-Fluoro-cis,cis-muconate. 4-Fluorocatechol + Oxygen <=> 3-Fluoro-cis,cis-muconate (R08115, EC 1.13.11.1). Catalysed by catechol 1,2-dioxygenase: XF36_16010, XF36_28695.
  4-Fluoromuconolactone <=> 2-Maleylacetate. 4-Fluoromuconolactone + H2O <=> 2-Maleylacetate + Hydrofluoric acid (R08121, EC 3.1.1.45). Catalysed by carboxymethylenebutenolidase: XF36_00605, XF36_03965, XF36_15095, XF36_15390, XF36_24195.
  Biotin sulfoxide <=> Biotin. Biotin sulfoxide + NADPH + H+ <=> Biotin + NADP+ + H2O (R10127, EC 1.-.-.-). Catalysed by biotin/methionine sulfoxide reductase: XF36_09720.
  2-Furoyl-CoA <=> S-(5-Hydroxy-2-furoyl)-CoA. 2-Furoyl-CoA + Acceptor + H2O <=> S-(5-Hydroxy-2-furoyl)-CoA + Reduced acceptor (R02987, EC 1.3.99.8). Catalysed by 2-furoyl-CoA dehydrogenase FAD binding subunit: XF36_05370, XF36_23380.
  Propane <=> Propan-2-ol. Propane + NADH + H+ + Oxygen <=> Propan-2-ol + NAD+ + H2O (R10702, EC 1.14.13.227). Catalysed by propane 2-monooxygenase large subunit: XF36_22080; propane 2-monooxygenase small subunit: XF36_22070; propane monooxygenase reductase component: XF36_22075; propane monooxygenase coupling protein: XF36_22065.
  Propan-2-ol <=> Acetone. Propan-2-ol + NAD+ <=> Acetone + NADH + H+ (R10703, EC 1.1.1.-). Catalysed by alcohol dehydrogenase: XF36_21690; NAD+-dependent secondary alcohol dehydrogenase Adh1: XF36_24530, XF36_27705.
  (S)-2-Aminobutanoate <=> 2-Oxobutanoate. (S)-2-Aminobutanoate + 2-Oxoglutarate <=> 2-Oxobutanoate + L-Glutamate (R10991, EC 2.6.1.42). Catalysed by branched-chain amino acid aminotransferase: XF36_08805.
  Bilirubin <=> Biliverdin. Bilirubin + Oxidised coenzyme F420-(gamma-Glu)n <=> Biliverdin + Reduced coenzyme F420-(gamma-Glu)n (R12481, EC 1.3.98.-). Catalysed by F420H(2)-dependent biliverdin reductase: XF36_03855.
  2-Aminoethylphosphonate <=> Phosphonoacetaldehyde. 2-Aminoethylphosphonate + Oxygen + H2O <=> Phosphonoacetaldehyde + Ammonia + Hydrogen peroxide (R13389, EC 1.5.3.27). Catalysed by 2-(methylaminoethyl)phosphonate oxidase: XF36_09395.
  Triuret <=> 1-Carboxybiuret. Triuret + H2O <=> 1-Carboxybiuret + Ammonia (R13636, EC 3.5.2.-). Catalysed by triuret hydrolase: XF36_01015.
  Acyl-[acyl-carrier protein] + Malonyl-[acyl-carrier protein] <=> 3-Oxoacyl-[acyl-carrier protein] + CO2 + Acyl-carrier protein (R02768, EC 2.3.1.179). Catalysed by 3-oxoacyl-[acyl-carrier-protein] synthase II: XF36_05990.

Other genes on the map
  XF36_02480: stearoyl-CoA 9-desaturase [K00507; EC 1.14.19.1]
  XF36_13210: stearoyl-CoA 9-desaturase [K00507; EC 1.14.19.1]
  XF36_19435: ATP synthase subunit A [K02108]
  XF36_19425: ATP synthase F0F1 subunit B [K02109]
  XF36_19430: ATP F0F1 synthase subunit C [K02110]
  XF36_19415: ATP synthase F0F1 subunit alpha [K02111; EC 7.1.2.2, 7.2.2.1]
  XF36_19405: ATP F0F1 synthase subunit beta [K02112; EC 7.1.2.2, 7.2.2.1]
  XF36_19420: ATP synthase F1 subunit delta [K02113]
  XF36_19400: ATP synthase F0F1 subunit epsilon [K02114]
  XF36_19410: ATP synthase F0F1 subunit gamma [K02115]
  XF36_03475: cytochrome C oxidase subunit 1 [K02274; EC 7.1.1.9]
  XF36_08860: cytochrome C oxidase subunit II [K02275; EC 7.1.1.9]
  XF36_08005: cytochrome B [K02276; EC 7.1.1.9]
  XF36_06960: glucosamine-6-phosphate deaminase [K02564; EC 3.5.99.6]
  XF36_15730: cell division protein FtsI [K03587; EC 3.4.16.4]
  XF36_26445: hypothetical protein [K03814; EC 2.4.99.28]
  XF36_03970: NADH dehydrogenase [K03885; EC 1.6.5.9]
  XF36_28925: dehydrogenase [K03885; EC 1.6.5.9]
  XF36_08010: cytochrome C [K03889; EC 7.1.1.8]
  XF36_08015: menaquinol-cytochrome C reductase [K03890; EC 7.1.1.8]
  XF36_08020: menaquinol-cytochrome C reductase [K03891; EC 7.1.1.8]
  XF36_24465: penicillin-binding protein [K05364]
  XF36_26200: hypothetical protein [K07259; EC 3.4.16.4, 3.4.21.-]
  XF36_12240: L-lysine 6-monooxygenase [K10531; EC 1.14.13.195, 1.14.13.196]
  XF36_26580: L-lysine 6-monooxygenase [K10531; EC 1.14.13.195, 1.14.13.196]
  XF36_17130: fatty acid desaturase [K22769; EC 1.14.19.-]
  XF36_06635: stearoyl-CoA 9-desaturase [K22770]
  XF36_17135: stearoyl-CoA 9-desaturase [K22770]
  XF36_08865: cytochrome C oxidase subunit IV [K27109; EC 7.1.1.9]

Modules complete in this genome
  Valine/isoleucine biosynthesis, pyruvate => valine / 2-oxobutanoate => isoleucine (M00019)
  Serine biosynthesis, glycerate-3P => serine (M00020)
  GABA (gamma-Aminobutyrate) shunt (M00027)
  C10-C20 isoprenoid biosynthesis, bacteria (M00364)
  C10-C20 isoprenoid biosynthesis, archaea (M00365)
  Histidine biosynthesis, PRPP => histidine (M00026)
  Ornithine biosynthesis, glutamate => ornithine (M00028)
  Methionine degradation (M00035)
  De novo purine biosynthesis, PRPP + glutamine => IMP (M00048)
  Adenine ribonucleotide biosynthesis, IMP => ADP,ATP (M00049)
  Guanine ribonucleotide biosynthesis, IMP => GDP,GTP (M00050)
  Pyrimidine ribonucleotide biosynthesis, UMP => UDP/UTP,CDP/CTP (M00052)
  Polyamine biosynthesis, arginine => ornithine => putrescine (M00134)
  Ectoine biosynthesis, aspartate => ectoine (M00033)
  Deoxyribonucleotide biosynthesis, ADP/GDP/CDP/UDP => dATP/dGTP/dCTP/dUTP (M00053)
  Leucine degradation, leucine => acetoacetate + acetyl-CoA (M00036)
  beta-Oxidation, acyl-CoA synthesis (M00086)
  GABA biosynthesis, eukaryotes, putrescine => GABA (M00135)
  Cysteine biosynthesis, homocysteine + serine => cysteine (M00338)
  NADH:quinone oxidoreductase, prokaryotes (M00144)
  Citrate cycle, first carbon oxidation, oxaloacetate => 2-oxoglutarate (M00010)
  Citrate cycle, second carbon oxidation, 2-oxoglutarate => oxaloacetate (M00011)
  Glyoxylate cycle (M00012)
  Glycolysis, core module involving three-carbon compounds (M00002)
  Gluconeogenesis, oxaloacetate => fructose-6P (M00003)
  Pentose phosphate pathway (Pentose phosphate cycle) (M00004)
  PRPP biosynthesis, ribose-5P => PRPP (M00005)
  Pentose phosphate pathway, oxidative phase, glucose-6P => ribulose-5P (M00006)
  Glycolysis (Embden-Meyerhof pathway), glucose => pyruvate (M00001)
  NAD biosynthesis, aspartate => quinolinate => NAD (M00115)
  Pantothenate biosynthesis, valine/L-aspartate => pantothenate (M00119)
  Pentose phosphate pathway, non-oxidative phase, fructose-6P => ribose-5P (M00007)
  Entner-Doudoroff pathway, glucose-6P => glyceraldehyde-3P + pyruvate (M00008)
  Citrate cycle (TCA cycle, Krebs cycle) (M00009)
  Lysine biosynthesis, succinyl-DAP pathway, aspartate => lysine (M00016)
  Threonine biosynthesis, aspartate => homoserine => threonine (M00018)
  Coenzyme A biosynthesis, pantothenate => CoA (M00120)
  Biotin biosynthesis, pimeloyl-ACP/CoA => biotin (M00123)
  C5 isoprenoid biosynthesis, non-mevalonate pathway (M00096)
  Lycopene biosynthesis, geranylgeranyl-PP => lycopene (M00097)
  Acylglycerol degradation (M00098)
  Propanoyl-CoA metabolism, propanoyl-CoA => succinyl-CoA (M00741)
  Cytochrome bc1 complex respiratory unit (M00151)
  Cytochrome c oxidase, prokaryotes (M00155)
  UDP-Glc biosynthesis, Glc => UDP-Glc (M00549)
  Betaine biosynthesis, choline => betaine (M00555)
  Glycine cleavage system (M00621)
  Galactose degradation, Leloir pathway, galactose => alpha-D-glucose-1P (M00632)
  UDP-Gal biosynthesis, Gal => UDP-Gal (M00554)
  Isoleucine biosynthesis, threonine => 2-oxobutanoate => isoleucine (M00570)
  F-type ATPase, prokaryotes and chloroplasts (M00157)
  Leucine biosynthesis, 2-oxoisovalerate => 2-oxoisocaproate (M00432)
  CAM (Crassulacean acid metabolism), dark (M00168)
  Pyruvate oxidation, pyruvate => acetyl-CoA (M00307)
  beta-Oxidation (M00087)
  Phosphatidylcholine (PC) biosynthesis, PE => PC (M00091)
  Phosphatidylethanolamine (PE) biosynthesis, PA => PS => PE (M00093)
  Arginine biosynthesis, ornithine => arginine (M00844)
  Siroheme biosynthesis, glutamyl-tRNA => siroheme (M00846)
  dTDP-L-Rha biosynthesis, Glc-1P => dTDP-L-Rha (M00793)
  Glycogen biosynthesis, glucose-1P => glycogen/starch (M00854)
  Lipoic acid biosynthesis, plants and bacteria, octanoyl-ACP => dihydrolipoyl-E2/H (M00881)
  Pyrimidine deoxyribonucleotide biosynthesis, UDP => dTTP (M00938)
  Proline degradation, proline => glutamate (M00970)
  Heme biosynthesis, bacteria, glutamyl-tRNA => coproporphyrin III => heme (M00926)
  UDP-GlcNAc biosynthesis, prokaryotes, Fru-6P => UDP-GlcNAc (M00909)
  Adenine ribonucleotide degradation, AMP => Urate (M00958)
  Pyridoxal phosphate biosynthesis, R5P + glyceraldehyde-3P + glutamine => pyridoxal-P (M00916)
  UDP-MurNAc biosynthesis, Fru-6P => UDP-MurNAc (M00995)
  UDP-Galf biosynthesis, UDP-Glc => UDP-Galf (M01004)
  Methylcitrate cycle (M00982)
  GDP-Man biosynthesis, Fru-6P => GDP-Man (M01000)

Related pathways
  Glycolysis / Gluconeogenesis; Citrate cycle (TCA cycle); Pentose phosphate pathway; Pentose and glucuronate interconversions; Fructose and mannose metabolism; Galactose metabolism; Ascorbate and aldarate metabolism; Fatty acid biosynthesis; Fatty acid degradation; Secondary bile acid biosynthesis; Ubiquinone and other terpenoid-quinone biosynthesis; Oxidative phosphorylation; Arginine biosynthesis; Purine metabolism; Pyrimidine metabolism; Alanine, aspartate and glutamate metabolism; Glycine, serine and threonine metabolism; Monobactam biosynthesis; Cysteine and methionine metabolism; Valine, leucine and isoleucine degradation; Valine, leucine and isoleucine biosynthesis; Lysine biosynthesis; Lysine degradation; Penicillin and cephalosporin biosynthesis; Arginine and proline metabolism; Histidine metabolism; Tyrosine metabolism; Phenylalanine metabolism; Chlorocyclohexane and chlorobenzene degradation; Benzoate degradation; Fluorobenzoate degradation; Tryptophan metabolism; Phenylalanine, tyrosine and tryptophan biosynthesis; Novobiocin biosynthesis; Phenazine biosynthesis; beta-Alanine metabolism; Taurine and hypotaurine metabolism; Selenocompound metabolism; Cyanoamino acid metabolism; D-Amino acid metabolism; Glutathione metabolism; Starch and sucrose metabolism; Other types of O-glycan biosynthesis; Mannose type O-glycan biosynthesis; Amino sugar and nucleotide sugar metabolism; Streptomycin biosynthesis; Polyketide sugar unit biosynthesis; Acarbose and validamycin biosynthesis; O-Antigen nucleotide sugar biosynthesis; Peptidoglycan biosynthesis; Teichoic acid biosynthesis; Glycerolipid metabolism; Inositol phosphate metabolism; Glycerophospholipid metabolism; alpha-Linolenic acid metabolism; Pyruvate metabolism; Xylene degradation; Toluene degradation; Chloroalkane and chloroalkene degradation; Aminobenzoate degradation; Glyoxylate and dicarboxylate metabolism; Propanoate metabolism; Styrene degradation; Butanoate metabolism; C5-Branched dibasic acid metabolism; One carbon pool by folate; Methane metabolism; Carbon fixation by Calvin cycle; Other carbon fixation pathways; Thiamine metabolism; Riboflavin metabolism; Vitamin B6 metabolism; Nicotinate and nicotinamide metabolism; Pantothenate and CoA biosynthesis; Biotin metabolism; Lipoic acid metabolism; Folate biosynthesis; Atrazine degradation; Porphyrin metabolism; Terpenoid backbone biosynthesis; Limonene degradation; Carotenoid biosynthesis; Pinene, camphor and geraniol degradation; Sesquiterpenoid and triterpenoid biosynthesis; Nitrogen metabolism; Sulfur metabolism; Caprolactam degradation; Steroid degradation; Biosynthesis of various other secondary metabolites; Biosynthesis of various antibiotics; Biosynthesis of unsaturated fatty acids; Biosynthesis of siderophore group nonribosomal peptides; Biosynthesis of vancomycin group antibiotics; Biosynthesis of type II polyketide products; Biosynthesis of enediyne antibiotics
